Organism: Saccharomyces cerevisiae S288C
Source: YMDB

Reactions of these enzymes among the pathway's metabolites
1. PA(10:0/14:0) + Hydrogen Ion + Cytidine triphosphate => Pyrophosphate + CDP-DG(10:0/14:0); enzyme: Phosphatidate cytidylyltransferase (CDS1), Phosphatidate cytidylyltransferase, mitochondrial (TAM41)
2. CDP-DG(10:0/14:0) + Glycerol 3-phosphate => PGP(16:0/16:0) + Hydrogen Ion + Cytidine monophosphate; enzyme: CDP-diacylglycerol--glycerol-3-phosphate 3-phosphatidyltransferase (PGS1)
3. PGP(16:0/16:0) + water => phosphate + PG(16:0/16:0); enzyme: Phosphatidylglycerophosphatase GEP4, mitochondrial (GEP4)
4. PG(16:0/16:0) + CDP-DG(20:1(11Z)/24:0) => Cytidine monophosphate + Hydrogen Ion + CL(10:0/14:0/20:1(11Z)/24:0); enzyme: Cardiolipin synthase (CRD1)
5. CL(10:0/14:0/20:1(11Z)/24:0) => 1-MLCL(0:0/16:0/16:0/16:0); enzyme: Cld1p (N1P9W4)
6. 2-MLCL(10:0/14:0/20:1(11Z)/0:0) => CL(10:0/14:0/20:1(11Z)/24:0); enzyme: Taz1p (N1NWI7)

Proteins
Probable 1-acyl-sn-glycerol-3-phosphate acyltransferase (SLC1, YDL052C, P33333); Glycerol-3-phosphate O-acyltransferase 1 (GPT1, YBL011W, P32784); Glycerol-3-phosphate O-acyltransferase 2 (GPT2, YKR067W, P36148); Lysophospholipid acyltransferase (ALE1, YOR175C, Q08548); CDP-diacylglycerol--glycerol-3-phosphate 3-phosphatidyltransferase (PGS1, YCL004W, P25578); Phosphatidate cytidylyltransferase (CDS1, YBR029C, P38221); Cardiolipin synthase (CRD1, YDL142C, Q07560); Lipase 5 (TGL5, YOR081C, Q12043); Lipase 4 (TGL4, YKR089C, P36165); Phosphatidylglycerophosphatase GEP4, mitochondrial (GEP4, YHR100C, P38812); Taz1p (N1NWI7); Cld1p (N1P9W4); Mitochondrial distribution and morphology protein 35 (MDM35, YKL053C-A, O60200); Mitochondrial distribution and morphology protein 10 (MDM10, YAL010C, P18409); Maintenance of mitochondrial morphology protein 1 (MMM1, YLL006W, P41800); Mitochondrial distribution and morphology protein 34 (MDM34, YGL219C, P53083); Phosphatidate cytidylyltransferase, mitochondrial (TAM41, YGR046W, P53230); Protein UPS1, mitochondrial (UPS1, YLR193C, Q05776); Lysophosphatidic acid:oleoyl-CoA acyltransferase 1 (LOA1, YPR139C, Q06508); Mitochondrial distribution and morphology protein 12 (MDM12, YOL009C, Q92328)

Metabolites
Coenzyme A; Glycerol 3-phosphate; Pyrophosphate; LPA(16:0/0:0); Cytidine triphosphate; Palmityl-CoA; Dihydroxyacetone phosphate; Cytidine monophosphate; NADPH; NADP; hexadec-2-enoyl-CoA; palmitoyl-CoA; hydron; water; phosphate; PA(16:0/16:1(9Z)); CL(10:0/14:0/20:1(11Z)/24:0); 1-MLCL(0:0/16:0/16:0/16:0); 2-MLCL(10:0/14:0/20:1(11Z)/0:0); CDP-DG(10:0/14:0); CDP-DG(20:1(11Z)/24:0); PA(10:0/14:0); PGP(16:0/16:0); PG(16:0/16:0); Glycerone phosphate

Pathway: Cardiolipin Biosynthesis CL(10:0/14:0/20:1(11Z)/24:0) (PW004206)